One subsystem of AGORA2 Clostridioides difficile 6503, a genome-scale metabolic model of Clostridioides difficile 6503, version 2.01: 4 reactions and 7 genes.

- CMP-N-acetyl-beta-neuraminate(2-) + alpha-N-acetylneuraminosyl-(2->3)-beta-D-galactosyl-(1->4)-beta-D-glucosylceramide(1-) ⇌ CMP + GD3 + H+ in the cytosol. CMP-N-acetylneuraminate:alpha-N-acetylneuraminyl-2,3-beta-D-galactoside alpha-2,8-N-acetylneuraminyltransferase, encoded by CDF6503_RS0105215.
- alpha-N-Acetylneuraminyl-2,3-beta-D-galactosyl-R + CMP-N-acetyl-beta-neuraminate(2-) ⇌ alpha-N-Acetylneuraminyl-2,8-alpha-N-acetylneuraminyl-2,3-beta-D- galactosyl-R + CMP + H+ in the cytosol. CMP-N-acetylneuraminate:alpha-N-acetylneuraminyl-2,3-beta-D-galactoside alpha-2,8-N-acetylneuraminyltransferase, encoded by CDF6503_RS0105215.
- N-acetylneuraminate + GT1b ⇌ GQ1 + H2O in the cytosol. Acylneuraminyl hydrolase, encoded by CDF6503_RS0104550 or WP_085051637.1 or CDF6503_RS0107915 or WP_038811968.1 or WP_038810458.1 or CDF6503_RS0116520.
- N-acetylneuraminate + D-galactosyl-N-acylsphingosine + H+ ⇌ N-Acetylneuraminyl-Galactosylceramide + H2O in the cytosol. Acylneuraminyl hydrolase, encoded by WP_038811968.1 or CDF6503_RS0107915 or WP_038810458.1 or CDF6503_RS0116520 or CDF6503_RS0104550 or WP_085051637.1.

Subsystem: N-glycan degradation